One subsystem of 699035.5 (emmamglass/PATHGENN), a genome-scale metabolic model of Clostridioides difficile M120: 16 reactions and 30 genes.
The model file names no subsystems; reactions are grouped by the subsystem or pathway that their identifiers have in BiGG, VMH, KEGG or MetaCyc, so a group may be only a fragment of its pathway.
The model names genes by KEGG entries, such as pdc:CDIF630_01005. These are probably homologs, not this organism's own genes.

1. 1,4-alpha-D-Glucan:orthophosphate alpha-D-glucosyltransferase, EC 2.4.1.1
   Glucose-1-phosphate + Amylose <-> Starch + Phosphate  (cytosol)
   Genes: pdc:CDIF630_01005 or theu:HPC62_18380

2. R06212, EC 2.7.1.69
   Sucrose + Protein N-pros-phosphohistidine <-> 6-Phosphosucrose + Protein histidine  (cytosol)
   Genes: tsg:HLK68_05935 or arf:AR1Y2_1023 or rum:CK1_30570 or cac:CA_C0423 or lack:FLP15_11705

3. Beta-Fructofuranosidase, EC 3.2.1.26
   H2O + 6-Phosphosucrose <-> D-glucose-6-phosphate + D-Fructose  (cytosol)
   Genes: cdc:CD196_1725

4. rxn11965, EC 2.7.1.69
   TRHL + Protein N-pros-phosphohistidine <-> Trehalose 6-phosphate + Protein histidine  (cytosol)
   Genes: cdf:CD630_31030 or pdc:CDIF630_03341 or cdc:CD196_2357 or cpas:Clopa_0496 or lali:LA20249_07655

5. Alpha,Alpha-Trehalose-6-Phosphate Phosphoglucohydrolase, EC 3.2.1.122
   Trehalose 6-phosphate + H2O <-> ALPHA-D-GLUCOSE + 6-O-phosphonato-alpha-D-glucopyranose  (cytosol)
   Genes: cdf:CD630_25090 or elp:P12B_c3817 or csr:Cspa_c24090 or cdf:CD630_30910 or cdf:CD630_30600 or cdf:CD630_08640

6. Maltose:phosphate 1-beta-D-glucosyltransferase, EC 2.4.1.8
   beta-D-Glucose 1-phosphate + ALPHA-D-GLUCOSE -> Maltose + Phosphate  (cytosol)
   Genes: cdf:CD630_21880

7. Protein-N(pai)-phosphohistidine:sugar N(pai)-phosphotransferase, EC 2.7.1.69
   Maltose + Protein N-pros-phosphohistidine <-> maltose-6-phosphate + Protein histidine  (cytosol)
   Genes: cdf:CD630_31030 or pdc:CDIF630_03341 or cdc:CD196_2357 or cdf:CD630_25100 or cdf:CD630_30610

8. Maltose-6'-phosphate 6-phosphoglucohydrolase, EC 3.2.1.122
   maltose-6-phosphate + H2O <-> ALPHA-D-GLUCOSE + 6-O-phosphonato-alpha-D-glucopyranose  (cytosol)
   Genes: cdf:CD630_25090 or elp:P12B_c3817 or cdf:CD630_30600 or cdf:CD630_08640

9. R06088, EC 3.2.1.20, 3.2.1.26, 3.2.1.48
   H2O + Sucrose <-> FRUCTOSE + ALPHA-D-GLUCOSE  (cytosol)
   Genes: cdc:CD196_1725 or bif:N288_07385

10. maltose glucohydrolase, EC 3.2.1.20
   H2O + Maltose <-> 2 ALPHA-D-GLUCOSE  (cytosol)
   Genes: bif:N288_07385

11. Hexokinase, EC 2.7.1.1, 2.7.1.4
   ATP + FRUCTOSE <-> ADP + H+ + 6-O-phosphonato-beta-D-fructofuranose  (cytosol)
   Genes: cdc:CD196_1726

12. Alpha,Alpha-Trehalase (Vacuolar), EC 3.2.1.28
   TRHL + H2O <-> 2 D-Glucose  (cytosol)
   Genes: msv:Mesil_0668

13. D-Glucoside glucohydrolase, EC 3.2.1.21
   D-Glucoside + H2O <-> ROH + D-Glucose  (cytosol)
   Genes: now:GBF35_11770

14. Adenosine Diphosphate Glucose Pyrophosphorylase, EC 2.7.7.27
   ATP + Glucose-1-phosphate -> ADPglucose + PPi  (cytosol)
   Genes: cdf:CD630_08830 or cdf:CD630_08820

15. Cellobiose Glucohydrolase, EC 3.2.1.21
   CELB + H2O <-> 2 beta-D-Glucose  (cytosol)
   Genes: now:GBF35_11770

16. beta-D-Glucose 1-phosphate 1,6-phosphomutase, EC 5.4.2.6
   beta-D-Glucose 1-phosphate <-> beta-D-Glucose 6-phosphate  (cytosol)
   Genes: cbe:Cbei_1772 or cdf:CD630_21890

Genes: pdc:CDIF630_01005, theu:HPC62_18380, tsg:HLK68_05935, arf:AR1Y2_1023, rum:CK1_30570, cac:CA_C0423, lack:FLP15_11705, msv:Mesil_0668, cdf:CD630_21880, cdf:CD630_08830, cdf:CD630_08820, cdf:CD630_25090, elp:P12B_c3817, cdf:CD630_30600, cdf:CD630_08640, csr:Cspa_c24090, cdf:CD630_30910, cdf:CD630_31030, pdc:CDIF630_03341, cdc:CD196_2357, cpas:Clopa_0496, lali:LA20249_07655, cdf:CD630_25100, cdf:CD630_30610, cdc:CD196_1725, bif:N288_07385, cdc:CD196_1726, now:GBF35_11770, cbe:Cbei_1772, cdf:CD630_21890

Subsystem: Starch and sucrose metabolism